Path2Models BMID000000142700: Biosynthesis of unsaturated fatty acids
Organism: Clostridium stercorarium subsp. stercorarium (strain ATCC 35414 / DSM 8532 / NCIMB 11754)
6 reactions and 6 genes.
The model assigns no subsystems; reactions are grouped by the KEGG pathway of their KEGG reaction, so a group may be only a fragment of its pathway. Arrows are two-way because the pipeline did not curate directions.

- H(+) + NADH(2-) + (2E)-Octadecenoyl-[acp] <=> Octadecanoyl-[acyl-carrier protein] + NAD(+) in the intracellular. R07765 (EC 1.3.1.93), encoded by Clst_0895.
- H2O + (2E)-Octadecenoyl-[acp] <=> 3-Hydroxyoctadecanoyl-[acp] in the intracellular. R07764 (EC 4.2.1.134), encoded by Clst_2279.
- H(+) + 3-Oxostearoyl-[acp] + NADPH <=> 3-Hydroxyoctadecanoyl-[acp] + NADP(+) in the intracellular. R07763 (EC 1.1.1.100), encoded by Clst_1109.
- H(+) + 3-oxooctadecanoyl-CoA(4-) + NADPH <=> 3-hydroxyoctadecanoyl-CoA(4-) + NADP(+) in the intracellular. R07759 (EC 1.1.1.-, 1.1.1.211, 1.1.1.330), encoded by Clst_1109.
- CO(2) + 3-Oxostearoyl-[acp] + holo-[acyl-carrier protein] <=> carboxyacetyl-[acyl-carrier protein] + palmitoyl-[acyl-carrier protein] in the intracellular. R07762 (EC 2.3.1.179, 2.3.1.199, 2.3.1.41), encoded by Clst_1111.
- H2O + palmitoyl-CoA <=> H(+) + palmitate + CoA in the intracellular. Palmitoyl-CoA hydrolase (EC 3.1.2.2, 3.1.2.22), encoded by Clst_0597 or Clst_1023.

Genes: Clst_0895, Clst_2279, Clst_1111, Clst_1109, Clst_0597, Clst_1023